Toluene degradation - Picosynechococcus sp. PCC 73109
KEGG pathway syv00623
Organism: Picosynechococcus sp. PCC 73109 (Prokaryotes > Bacteria > Cyanobacteriota > Picosynechococcus)
The steps and any description are KEGG's general ones. This genome's genes are matched to them by orthology.
Only part of this genome's gene assignments is listed here.
Class: Metabolism > Xenobiotics biodegradation and metabolism

## Reactions
3-Chloro-2-methyldienelactone => 3-Chloro-2-methylmaleylacetate. 3-Chloro-2-methyldienelactone + H2O <=> 3-Chloro-2-methylmaleylacetate (R09220, EC 3.1.1.45). Catalysed by carboxymethylenebutenolidase: AWQ23_13770.
2-Chloro-5-methyl-cis-dienelactone => 2-Chloro-5-methylmaleylacetate. 2-Chloro-5-methyl-cis-dienelactone + H2O <=> 2-Chloro-5-methylmaleylacetate (R09222, EC 3.1.1.45). Catalysed by carboxymethylenebutenolidase: AWQ23_13770.
